One subsystem of AGORA2 Enterococcus faecalis UAA702, a genome-scale metabolic model of Enterococcus faecalis UAA702, version 2.01: 494 reactions and 190 genes (part 3 of 3).

321. Glucuronate transport in via proton symport Nisoldipine (M5) Glucuronide
   H+ [extracellular space] + Nisoldipine (M5) Glucuronide [extracellular space] => H+ [cytosol] + Nisoldipine (M5) Glucuronide [cytosol]

322. beta-glucuronidase reaction product export Nisoldipine (M5)
   Nisoldipine (M5) [cytosol] => Nisoldipine (M5) [extracellular space]

323. Glucuronate transport in via proton symport Norverapamil Glucuronide
   H+ [extracellular space] + Norverapamil Glucuronide [extracellular space] => H+ [cytosol] + Norverapamil Glucuronide [cytosol]

324. beta-glucuronidase reaction product export Norverapamil
   Norverapamil [cytosol] => Norverapamil [extracellular space]

325. Glucuronate transport in via proton symport N-Hydroxylated Phenacetin Glucuronide
   N-Hydroxylated Phenacetin Glucuronide [extracellular space] + H+ [extracellular space] => N-Hydroxylated Phenacetin Glucuronide [cytosol] + H+ [cytosol]

326. beta-glucuronidase reaction product export N-Hydroxylated Phenacetin
   N-Hydroxylated Phenacetin [cytosol] => N-Hydroxylated Phenacetin [extracellular space]

327. O2 transport in via diffusion
   O2 [extracellular space] => O2 [cytosol]

328. Glucuronate transport in via proton symport O-Desmethylepigalantamine Glucuronide
   H+ [extracellular space] + O-Desmethylepigalantamine Glucuronide [extracellular space] => H+ [cytosol] + O-Desmethylepigalantamine Glucuronide [cytosol]

329. beta-glucuronidase reaction product export O-Desmethylepigalantamine
   O-Desmethylepigalantamine [cytosol] => O-Desmethylepigalantamine [extracellular space]

330. Glucuronate transport in via proton symport O-Desmethylgalantamine Glucuronide
   H+ [extracellular space] + O-Desmethylgalantamine Glucuronide [extracellular space] => H+ [cytosol] + O-Desmethylgalantamine Glucuronide [cytosol]

331. beta-glucuronidase reaction product export O-Desmethylgalantamine
   O-Desmethylgalantamine [cytosol] => O-Desmethylgalantamine [extracellular space]

332. Glucuronate transport in via proton symport Etravarine Monohydroxylated Glucuronide (M7)
   H+ [extracellular space] + Etravarine Monohydroxylated Glucuronide (M7) [extracellular space] => H+ [cytosol] + Etravarine Monohydroxylated Glucuronide (M7) [cytosol]

333. beta-glucuronidase reaction product export Etravarine Monohydroxylated (M1  M2  M3)
   Etravarine Monohydroxylated (M1, M2, M3) [cytosol] => Etravarine Monohydroxylated (M1, M2, M3) [extracellular space]

334. Glucuronate transport in via proton symport Phenobarbital O-Glucuronide
   H+ [extracellular space] + Phenobarbital O-Glucuronide [extracellular space] => H+ [cytosol] + Phenobarbital O-Glucuronide [cytosol]

335. beta-glucuronidase reaction product export P-Hydroxyphenobarbital
   P-Hydroxyphenobarbital [cytosol] => P-Hydroxyphenobarbital [extracellular space]

336. Lead (Pb+2) ABC transporter
   ATP [cytosol] + H2O [cytosol] + Lead [cytosol] => ADP [cytosol] + H+ [cytosol] + Lead [extracellular space] + phosphate [cytosol]
   Genes: UK1_RS07190 or UK1_RS15710 or UK1_RS07750 or UK1_RS10560

337. Glucuronate transport in via proton symport 3-(3-Hydroxyphenyl)Propionate Glucuronide
   H+ [extracellular space] + 3-(3-Hydroxyphenyl)Propionate Glucuronide [extracellular space] => H+ [cytosol] + 3-(3-Hydroxyphenyl)Propionate Glucuronide [cytosol]

338. beta-glucuronidase reaction product export 3-(3-hydroxyphenyl)propionate
   p-hydroxyphenylpropionic acid [cytosol] => p-hydroxyphenylpropionic acid [extracellular space]

339. Glucuronate transport in via proton symport Phenacetin Glucuronide
   H+ [extracellular space] + Phenacetin Glucuronide [extracellular space] => H+ [cytosol] + Phenacetin Glucuronide [cytosol]

340. phosphate transport via ABC system, EC 3.6.3.27
   ATP [cytosol] + H2O [cytosol] + phosphate [extracellular space] => ADP [cytosol] + H+ [cytosol] + 2 phosphate [cytosol]
   Genes: (UK1_RS11940 or UK1_RS11675) and UK1_RS11935 and UK1_RS11930 and (UK1_RS11920 or UK1_RS11925)

341. Transport of Orthophosphate, EC 3.2.1.18
   H+ [extracellular space] + phosphate [extracellular space] <=> H+ [cytosol] + phosphate [cytosol]
   Genes: UK1_RS15035

342. Pantothenate transport via ECF transporter
   ATP [cytosol] + H2O [cytosol] + (R)-Pantothenate [extracellular space] => ADP [cytosol] + H+ [cytosol] + phosphate [cytosol] + (R)-Pantothenate [cytosol]

343. Diphosphate export via proton symport
   H+ [cytosol] + Diphosphate [cytosol] => H+ [extracellular space] + Diphosphate [extracellular space]
   Genes: UK1_RS15035

344. Glucuronate transport in via proton symport Probenecid Acyl Beta-D-Glucuronide
   H+ [extracellular space] + Probenecid Acyl Beta-D-Glucuronide [extracellular space] => H+ [cytosol] + Probenecid Acyl Beta-D-Glucuronide [cytosol]

345. beta-glucuronidase reaction product export Probenecid
   Probenecid [cytosol] => Probenecid [extracellular space]

346. Glucuronate transport in via proton symport Prontosil Glucuronide
   H+ [extracellular space] + Prontosil Glucuronide [extracellular space] => H+ [cytosol] + Prontosil Glucuronide [cytosol]

347. beta-glucuronidase reaction product export Prontosil
   Prontosil [cytosol] => Prontosil [extracellular space]

348. Glucuronate transport in via proton symport Propranolol Glucuronide
   H+ [extracellular space] + Propranolol Glucuronide [extracellular space] => H+ [cytosol] + Propranolol Glucuronide [cytosol]

349. beta-glucuronidase reaction product export Propranolol
   Propranolol [cytosol] => Propranolol [extracellular space]

350. L-proline transport via ABC system
   ATP [cytosol] + H2O [cytosol] + L-proline [extracellular space] => ADP [cytosol] + H+ [cytosol] + phosphate [cytosol] + L-proline [cytosol]
   Genes: UK1_RS06785 or UK1_RS06790

351. Glucuronate transport in via proton symport Paroxetine Mii Glucuronide
   H+ [extracellular space] + Paroxetine Mii Glucuronide [extracellular space] => H+ [cytosol] + Paroxetine Mii Glucuronide [cytosol]

352. beta-glucuronidase reaction product export Paroxetine Mii
   Paroxetine Mii [cytosol] => Paroxetine Mii [extracellular space]

353. Glucuronate transport in via proton symport Paroxetine Mi Glucuronide
   H+ [extracellular space] + Paroxetine Mi Glucuronide [extracellular space] => H+ [cytosol] + Paroxetine Mi Glucuronide [cytosol]

354. beta-glucuronidase reaction product export Paroxetine Mi
   Paroxetine Mi [cytosol] => Paroxetine Mi [extracellular space]

355. Putrescine-ABC transport, EC 3.6.3.31
   ATP [cytosol] + H2O [cytosol] + Putrescine [extracellular space] => ADP [cytosol] + H+ [cytosol] + phosphate [cytosol] + Putrescine [cytosol]
   Genes: unknown genes and (UK1_RS09650 or UK1_RS15835) and unknown gene and (UK1_RS15825 or UK1_RS09645) and (UK1_RS15820 or UK1_RS09655) and (UK1_RS09640 or UK1_RS15830)

356. Glucuronate transport in via proton symport pitavastatin-glucuronide
   H+ [extracellular space] + pitavastatin-glucuronide [extracellular space] => H+ [cytosol] + pitavastatin-glucuronide [cytosol]

357. beta-glucuronidase reaction product export pitavastatin
   pitavastatin [cytosol] => pitavastatin [extracellular space]

358. Glucuronate transport in via proton symport pravastatin glucuronide
   H+ [extracellular space] + pravastatin glucuronide [extracellular space] => H+ [cytosol] + pravastatin glucuronide [cytosol]

359. beta-glucuronidase reaction product export pravastatin
   pravastatin [cytosol] => pravastatin [extracellular space]

360. Pyridoxamine transport via ECF transporter
   ATP [cytosol] + H2O [cytosol] + Pyridoxamine [extracellular space] => ADP [cytosol] + H+ [cytosol] + phosphate [cytosol] + Pyridoxamine [cytosol]

361. Pyridoxine transport via ECF transporter
   ATP [cytosol] + H2O [cytosol] + Pyridoxine [extracellular space] => ADP [cytosol] + H+ [cytosol] + phosphate [cytosol] + Pyridoxine [cytosol]

362. Pyridoxal transport via ECF transporter
   ATP [cytosol] + H2O [cytosol] + Pyridoxal [extracellular space] => ADP [cytosol] + H+ [cytosol] + phosphate [cytosol] + Pyridoxal [cytosol]

363. Ubiquinone-8 uptake via ABC transporter
   ATP [cytosol] + H2O [cytosol] + Ubiquinone-8 [extracellular space] => ADP [cytosol] + H+ [cytosol] + phosphate [cytosol] + Ubiquinone-8 [cytosol]

364. Glucuronate transport in via proton symport Lactam N-Glucuronide Of R406
   H+ [extracellular space] + Lactam N-Glucuronide Of R406 [extracellular space] => H+ [cytosol] + Lactam N-Glucuronide Of R406 [cytosol]

365. beta-glucuronidase reaction product export R406
   R406 [cytosol] => R406 [extracellular space]

366. Glucuronate transport in via proton symport Glucuronide R529
   H+ [extracellular space] + Glucuronide R529 [extracellular space] => H+ [cytosol] + Glucuronide R529 [cytosol]

367. beta-glucuronidase reaction product export R529
   R529 [cytosol] => R529 [extracellular space]

368. R788 (Fostamatinib) transport in via proton symport
   H+ [extracellular space] + R788 (Fostamatinib) [extracellular space] => H+ [cytosol] + R788 (Fostamatinib) [cytosol]

369. beta-glucuronidase reaction product export regorafenib
   Regorafenib [cytosol] => Regorafenib [extracellular space]

370. Glucuronate transport in via proton symport Repaglinide Acyl-Beta-D-Glucuronide
   H+ [extracellular space] + Repaglinide Acyl-Beta-D-Glucuronide [extracellular space] => H+ [cytosol] + Repaglinide Acyl-Beta-D-Glucuronide [cytosol]

371. beta-glucuronidase reaction product export Repaglinide
   Repaglinide [cytosol] => Repaglinide [extracellular space]

372. riboflavin transport in via proton symport
   H+ [extracellular space] + Riboflavin [extracellular space] => H+ [cytosol] + Riboflavin [cytosol]
   Genes: UK1_RS10905

373. Postulated Transport Reaction
   Riboflavin [extracellular space] <=> Riboflavin [cytosol]
   Genes: 1158640.3.1273.peg

374. Glucuronate transport in via proton symport SKF 104557 Carbamyl Glucuronide
   H+ [extracellular space] + SKF 104557 Carbamyl Glucuronide [extracellular space] => H+ [cytosol] + SKF 104557 Carbamyl Glucuronide [cytosol]

375. beta-glucuronidase reaction product export SKF 104557  (N-Despropyl Ropinirole)
   SKF 104557 (N-Despropyl Ropinirole) [cytosol] => SKF 104557 (N-Despropyl Ropinirole) [extracellular space]

376. Glucuronate transport in via proton symport SKF 96990 Glucuronide
   H+ [extracellular space] + SKF 96990 Glucuronide [extracellular space] => H+ [cytosol] + SKF 96990 Glucuronide [cytosol]

377. beta-glucuronidase reaction product export SKF 96990
   SKF 96990 [cytosol] => SKF 96990 [extracellular space]

378. Glucuronate transport in via proton symport SKF 89124 Glucuronide
   H+ [extracellular space] + SKF 89124 Glucuronide [extracellular space] => H+ [cytosol] + SKF 89124 Glucuronide [cytosol]

379. beta-glucuronidase reaction product export Hydroxy Ropinirole
   Hydroxy Ropinirole [cytosol] => Hydroxy Ropinirole [extracellular space]

380. Glucuronate transport in via proton symport rosuvastatin-glucuronide
   H+ [extracellular space] + rosuvastatin-glucuronide [extracellular space] => H+ [cytosol] + rosuvastatin-glucuronide [cytosol]

381. beta-glucuronidase reaction product export rosuvastatin
   rosuvastatin [cytosol] => rosuvastatin [extracellular space]

382. Glucuronate transport in via proton symport R-6-Hydroxywarfarin Glucuronate
   R-6-Hydroxywarfarin Glucuronate [extracellular space] + H+ [extracellular space] => R-6-Hydroxywarfarin Glucuronate [cytosol] + H+ [cytosol]

383. beta-glucuronidase reaction product export R-6-Hydroxywarfarin
   R-6-Hydroxywarfarin [cytosol] => R-6-Hydroxywarfarin [extracellular space]

384. Glucuronate transport in via proton symport R-7-Hydroxy Warfarin Glucuronate
   R-7-Hydroxy Warfarin Glucuronate [extracellular space] + H+ [extracellular space] => R-7-Hydroxy Warfarin Glucuronate [cytosol] + H+ [cytosol]

385. beta-glucuronidase reaction product export R-7-Hydroxywarfarin
   R-7-Hydroxywarfarin [cytosol] => R-7-Hydroxywarfarin [extracellular space]

386. Glucuronate transport in via proton symport R-8-Hydroxywarfarin Glucuronate
   R-8-Hydroxywarfarin Glucuronate [extracellular space] + H+ [extracellular space] => R-8-Hydroxywarfarin Glucuronate [cytosol] + H+ [cytosol]

387. beta-glucuronidase reaction product export R-8-Hydroxywarfarin
   R-8-Hydroxywarfarin [cytosol] => R-8-Hydroxywarfarin [extracellular space]

388. salicin transport via PEP:Pyr PTS
   Phosphoenolpyruvate [cytosol] + Salicin [extracellular space] => Pyruvate [cytosol] + Salicin 6-phosphate [cytosol]
   Genes: (UK1_RS11215 or UK1_RS05260 or UK1_RS15590) and unknown gene and UK1_RS06965 and (UK1_RS15590 or UK1_RS05260 or UK1_RS11215) and (UK1_RS05260 or UK1_RS15590 or UK1_RS11215)

389. D sorbitol transport via PEPPyr PTS
   Phosphoenolpyruvate [cytosol] + D-glucitol [extracellular space] => Pyruvate [cytosol] + D-Sorbitol 6-phosphate [cytosol]
   Genes: UK1_RS03930 and UK1_RS06965 and UK1_RS03935 and unknown gene and UK1_RS03925

390. beta-glucuronidase reaction product export Sb-611855 (Intermediate Of M3)
   Sb-611855 (Intermediate Of M3) [cytosol] => Sb-611855 (Intermediate Of M3) [extracellular space]

391. beta-glucuronidase reaction product export Sb_Y (Intermediate Of M4)
   Sb_Y (Intermediate Of M4) [cytosol] => Sb_Y (Intermediate Of M4) [extracellular space]

392. Glucuronate transport in via proton symport SCH 488128
   H+ [extracellular space] + SCH 488128 [extracellular space] => H+ [cytosol] + SCH 488128 [cytosol]

393. Glucuronate transport in via proton symport SCH 57871 Glucuronide
   H+ [extracellular space] + SCH 57871 Glucuronide [extracellular space] => H+ [cytosol] + SCH 57871 Glucuronide [cytosol]

394. beta-glucuronidase reaction product export SCH 57871
   SCH 57871 [cytosol] => SCH 57871 [extracellular space]

395. L-serine reversible transport via proton symport
   H+ [extracellular space] + L-serine [extracellular space] <=> H+ [cytosol] + L-serine [cytosol]

396. Glucuronate transport in via proton symport Nw 1689 Acyl Glucuronide
   H+ [extracellular space] + Nw 1689 Acyl Glucuronide [extracellular space] => H+ [cytosol] + Nw 1689 Acyl Glucuronide [cytosol]

397. beta-glucuronidase reaction product export Nw 1689 (N-Dealkylated Safinamide)
   Nw 1689 (N-Dealkylated Safinamide) [cytosol] => Nw 1689 (N-Dealkylated Safinamide) [extracellular space]

398. Glucuronate transport in via proton symport Sulfathiazole Glucuronide
   H+ [extracellular space] + Sulfathiazole Glucuronide [extracellular space] => H+ [cytosol] + Sulfathiazole Glucuronide [cytosol]

399. beta-glucuronidase reaction product export Sulfathiazole
   Sulfathiazole [cytosol] => Sulfathiazole [extracellular space]

400. Glucuronate transport in via proton symport simvastatin-acyl-glucuronide
   H+ [extracellular space] + simvastatin-acyl-glucuronide [extracellular space] => H+ [cytosol] + simvastatin-acyl-glucuronide [cytosol]

401. Glucuronate transport in via proton symport 2-Sulfamoylacetylphenol Glucuronide
   H+ [extracellular space] + 2-Sulfamoylacetylphenol Glucuronide [extracellular space] => H+ [cytosol] + 2-Sulfamoylacetylphenol Glucuronide [cytosol]

402. beta-glucuronidase reaction product export 2-Sulfamoylacetylphenol
   2-Sulfamoylacetylphenol [cytosol] => 2-Sulfamoylacetylphenol [extracellular space]

403. beta-glucuronidase reaction product export simvastatin dihydroxy acid form
   simvastatin dihydroxy acid form [cytosol] => simvastatin dihydroxy acid form [extracellular space]

404. Glucuronate transport in via proton symport SN38 glucuronide
   H+ [extracellular space] + SN38 glucuronide [extracellular space] => H+ [cytosol] + SN38 glucuronide [cytosol]

405. beta-glucuronidase reaction product export SN-38 (active metabolite of irinotecan)
   SN-38 [cytosol] => SN-38 [extracellular space]

406. sulfate transport in via proton symport
   H+ [extracellular space] + sulfate [extracellular space] <=> H+ [cytosol] + sulfate [cytosol]
   Genes: UK1_RS07970 or UK1_RS17440

407. spermidine transport via ABC system, EC 3.6.3.31
   ATP [cytosol] + H2O [cytosol] + Spermidine [extracellular space] => ADP [cytosol] + H+ [cytosol] + phosphate [cytosol] + Spermidine [cytosol]
   Genes: (UK1_RS15830 or UK1_RS09640) and unknown gene and (UK1_RS09655 or UK1_RS15820) and (UK1_RS15825 or UK1_RS09645) and unknown genes and (UK1_RS09650 or UK1_RS15835)

408. Glucuronate transport in via proton symport Sulfinpyrazone Glucuronide
   H+ [extracellular space] + Sulfinpyrazone Glucuronide [extracellular space] => H+ [cytosol] + Sulfinpyrazone Glucuronide [cytosol]

409. Glucuronate transport in via proton symport Sulfinpyrazone Sulfone Glucuronide
   H+ [extracellular space] + Sulfinpyrazone Sulfone Glucuronide [extracellular space] => H+ [cytosol] + Sulfinpyrazone Sulfone Glucuronide [cytosol]

410. beta-glucuronidase reaction product export Sulfinpyrazone Sulfone
   Sulfinpyrazone Sulfone [cytosol] => Sulfinpyrazone Sulfone [extracellular space]

411. beta-glucuronidase reaction product export Sulfinpyrazone
   Sulfinpyrazone [cytosol] => Sulfinpyrazone [extracellular space]

412. Glucuronate transport in via proton symport Sitagliptin M3 (Ether Glucuronide Conjugate Of A Hydroxylated Derivative)
   H+ [extracellular space] + Sitagliptin M3 (Ether Glucuronide Conjugate Of A Hydroxylated Derivative) [extracellular space] => H+ [cytosol] + Sitagliptin M3 (Ether Glucuronide Conjugate Of A Hydroxylated Derivative) [cytosol]

413. Glucuronate transport in via proton symport Sitagliptin M4 (N-Carbomyl Glucuronide Conjugate)
   H+ [extracellular space] + Sitagliptin M4 (N-Carbomyl Glucuronide Conjugate) [extracellular space] => H+ [cytosol] + Sitagliptin M4 (N-Carbomyl Glucuronide Conjugate) [cytosol]

414. beta-glucuronidase reaction product export Sitagliptin
   Sitagliptin [cytosol] => Sitagliptin [extracellular space]

415. succinate transport via proton symport
   H+ [extracellular space] + Succinate [extracellular space] <=> H+ [cytosol] + Succinate [cytosol]

416. sucrose transport via PEP:Pyr PTS, EC 2.7.1.69
   Phosphoenolpyruvate [cytosol] + Sucrose [extracellular space] => Pyruvate [cytosol] + Sucrose 6-phosphate [cytosol]
   Genes: (UK1_RS15000 or UK1_RS11185) and UK1_RS06965 and (UK1_RS11185 or UK1_RS15000) and unknown gene

417. Glucuronate transport in via proton symport S-4-Hydroxywarfarin Glucuronate
   S-4-Hydroxywarfarin Glucuronate [extracellular space] + H+ [extracellular space] => S-4-Hydroxywarfarin Glucuronate [cytosol] + H+ [cytosol]

418. beta-glucuronidase reaction product export S-4-Hydroxywarfarin
   S-4-Hydroxywarfarin [cytosol] => S-4-Hydroxywarfarin [extracellular space]

419. Glucuronate transport in via proton symport S-6-Hydroxywarfarin Glucuronate
   S-6-Hydroxywarfarin Glucuronate [extracellular space] + H+ [extracellular space] => S-6-Hydroxywarfarin Glucuronate [cytosol] + H+ [cytosol]

420. beta-glucuronidase reaction product export S-6-Hydroxywarfarin
   S-6-Hydroxywarfarin [cytosol] => S-6-Hydroxywarfarin [extracellular space]

421. Glucuronate transport in via proton symport N-(2-Methyl-3-Chlorophenyl)-Anthranilic Acid
   H+ [extracellular space] + N-(2-Methyl-3-Chlorophenyl)-Anthranilic Acid [extracellular space] => H+ [cytosol] + N-(2-Methyl-3-Chlorophenyl)-Anthranilic Acid [cytosol]

422. Glucuronate transport in via proton symport Troglitazone Glucuronide
   H+ [extracellular space] + Troglitazone Glucuronide [extracellular space] => H+ [cytosol] + Troglitazone Glucuronide [cytosol]

423. beta-glucuronidase reaction product export Troglitazone
   Troglitazone [cytosol] => Troglitazone [extracellular space]

424. Tetrahydrofolate secretion
   5,6,7,8-Tetrahydrofolate [cytosol] => 5,6,7,8-Tetrahydrofolate [extracellular space]

425. thiamine transport via ABC system
   ATP [cytosol] + H2O [cytosol] + Thiamin [extracellular space] => ADP [cytosol] + H+ [cytosol] + phosphate [cytosol] + Thiamin [cytosol]
   Genes: 1158640.3.2717.peg

426. Thiamine Transport in via Proton Antiport
   H+ [cytosol] + Thiamin [extracellular space] <=> H+ [extracellular space] + Thiamin [cytosol]
   Genes: UK1_RS18550

427. L-threonine reversible transport via proton symport
   H+ [extracellular space] + L-threonine [extracellular space] <=> H+ [cytosol] + L-threonine [cytosol]

428. beta-glucuronidase reaction product export thiomethyl-sulphoxide-conjugate-acetaminophen
   thiomethyl-sulphoxide-conjugate-acetaminophen [cytosol] => thiomethyl-sulphoxide-conjugate-acetaminophen [extracellular space]

429. beta-glucuronidase reaction product export Tolfenamic Acid 1A
   Tolfenamic Acid 1A [cytosol] => Tolfenamic Acid 1A [extracellular space]

430. beta-glucuronidase reaction product export Tolfenamic Acid 1B
   Tolfenamic Acid 1B [cytosol] => Tolfenamic Acid 1B [extracellular space]

431. beta-glucuronidase reaction product export Tolfenamic Acid 1X
   Tolfenamic Acid 1X [cytosol] => Tolfenamic Acid 1X [extracellular space]

432. beta-glucuronidase reaction product export Tolfenamic Acid 2A
   Tolfenamic Acid 2A [cytosol] => Tolfenamic Acid 2A [extracellular space]

433. beta-glucuronidase reaction product export Tolfenamic Acid 2
   Tolfenamic Acid 2 [cytosol] => Tolfenamic Acid 2 [extracellular space]

434. beta-glucuronidase reaction product export Tolfenamic Acid 3
   Tolfenamic Acid 3 [cytosol] => Tolfenamic Acid 3 [extracellular space]

435. beta-glucuronidase reaction product export Tolfenamic Acid 4
   Tolfenamic Acid 4 [cytosol] => Tolfenamic Acid 4 [extracellular space]

436. Glucuronate transport in via proton symport N-(2-Hydroxymethyl-3-Chlorophenyl)-Anthranilic Acid
   H+ [extracellular space] + N-(2-Hydroxymethyl-3-Chlorophenyl)-Anthranilic Acid [extracellular space] => H+ [cytosol] + N-(2-Hydroxymethyl-3-Chlorophenyl)-Anthranilic Acid [cytosol]

437. Glucuronate transport in via proton symport N-(2-Hydroxymethyl-3-Chloro-4-Hydroxyphenyl)-Anthranilic Acid
   H+ [extracellular space] + N-(2-Hydroxymethyl-3-Chloro-4-Hydroxyphenyl)-Anthranilic Acid [extracellular space] => H+ [cytosol] + N-(2-Hydroxymethyl-3-Chloro-4-Hydroxyphenyl)-Anthranilic Acid [cytosol]

438. Glucuronate transport in via proton symport N-(2-Formyl-3-Chlorophenyl) Anthranilic Acid
   H+ [extracellular space] + N-(2-Formyl-3-Chlorophenyl) Anthranilic Acid [extracellular space] => H+ [cytosol] + N-(2-Formyl-3-Chlorophenyl) Anthranilic Acid [cytosol]

439. Glucuronate transport in via proton symport Tolfenamic Acid M4A
   H+ [extracellular space] + Tolfenamic Acid M4A [extracellular space] => H+ [cytosol] + Tolfenamic Acid M4A [cytosol]

440. Glucuronate transport in via proton symport N-(2-Methyl-3- Chloro-4-Hydroxyphenyl)-Anthranilic Acid
   H+ [extracellular space] + N-(2-Methyl-3- Chloro-4-Hydroxyphenyl)-Anthranilic Acid [extracellular space] => H+ [cytosol] + N-(2-Methyl-3- Chloro-4-Hydroxyphenyl)-Anthranilic Acid [cytosol]

441. Glucuronate transport in via proton symport Tolfenamic Acid M5A
   H+ [extracellular space] + Tolfenamic Acid M5A [extracellular space] => H+ [cytosol] + Tolfenamic Acid M5A [cytosol]

442. Glucuronate transport in via proton symport Tolfenamic Acid M5B
   H+ [extracellular space] + Tolfenamic Acid M5B [extracellular space] => H+ [cytosol] + Tolfenamic Acid M5B [cytosol]

443. Glucuronate transport in via proton symport N-(2-Carboxy-3-Chlorophenyl)-Anthranilic Acid
   H+ [extracellular space] + N-(2-Carboxy-3-Chlorophenyl)-Anthranilic Acid [extracellular space] => H+ [cytosol] + N-(2-Carboxy-3-Chlorophenyl)-Anthranilic Acid [cytosol]

444. Glucuronate transport in via proton symport N-(2-Methyl-3-Chloro-4-Metoxyphenyl)-Anthranilic Acid
   H+ [extracellular space] + N-(2-Methyl-3-Chloro-4-Metoxyphenyl)-Anthranilic Acid [extracellular space] => H+ [cytosol] + N-(2-Methyl-3-Chloro-4-Metoxyphenyl)-Anthranilic Acid [cytosol]

445. beta-glucuronidase reaction product export Tolfenamic Acid
   Tolfenamic Acid [cytosol] => Tolfenamic Acid [extracellular space]

446. Glucuronate transport in via proton symport Telmisartan Glucuronide
   H+ [extracellular space] + Telmisartan Glucuronide [extracellular space] => H+ [cytosol] + Telmisartan Glucuronide [cytosol]

447. beta-glucuronidase reaction product export Telmisartan
   Telmisartan [cytosol] => Telmisartan [extracellular space]

448. beta-glucuronidase reaction product export thiomethyl-conjugate-acetaminophen
   thiomethyl-conjugate-acetaminophen [cytosol] => thiomethyl-conjugate-acetaminophen [extracellular space]

449. Trimethylamine N-oxide transport via proton symport, reversible
   H+ [extracellular space] + Trimethylamine N-oxide [extracellular space] <=> H+ [cytosol] + Trimethylamine N-oxide [cytosol]

450. Trimethylamine transport via proton symport, reversible
   H+ [extracellular space] + trimethylamine [extracellular space] <=> H+ [cytosol] + trimethylamine [cytosol]

451. Glucuronate transport in via proton symport Tolcapone N-Acetyl Amino Glucuronide
   H+ [extracellular space] + Tolcapone N-Acetyl Amino Glucuronide [extracellular space] => H+ [cytosol] + Tolcapone N-Acetyl Amino Glucuronide [cytosol]

452. beta-glucuronidase reaction product export Tolcapone N-Acetyl Amino Metabolite
   Tolcapone N-Acetyl Amino Metabolite [cytosol] => Tolcapone N-Acetyl Amino Metabolite [extracellular space]

453. Glucuronate transport in via proton symport Tolcapone Amine Glucuronide
   H+ [extracellular space] + Tolcapone Amine Glucuronide [extracellular space] => H+ [cytosol] + Tolcapone Amine Glucuronide [cytosol]

454. beta-glucuronidase reaction product export Tolcapone Amine Derivative
   Tolcapone Amine Derivative [cytosol] => Tolcapone Amine Derivative [extracellular space]

455. Glucuronate transport in via proton symport Tolcapone 3-Beta-D-Glucuronide
   H+ [extracellular space] + Tolcapone 3-Beta-D-Glucuronide [extracellular space] => H+ [cytosol] + Tolcapone 3-Beta-D-Glucuronide [cytosol]

456. beta-glucuronidase reaction product export Tolcapone?è
   Tolcapone [cytosol] => Tolcapone [extracellular space]

457. beta-glucuronidase reaction product export Tempol Hydroxylamine
   Tempol Hydroxylamine [cytosol] => Tempol Hydroxylamine [extracellular space]

458. Glucuronate transport in via proton symport Tempol 1-O-Glucuronide And 4-O-Glucoside
   H+ [extracellular space] + Tempol 1-O-Glucuronide And 4-O-Glucoside [extracellular space] => H+ [cytosol] + Tempol 1-O-Glucuronide And 4-O-Glucoside [cytosol]

459. Glucuronate transport in via proton symport Tempol 4-O-Glucuronide
   H+ [extracellular space] + Tempol 4-O-Glucuronide [extracellular space] => H+ [cytosol] + Tempol 4-O-Glucuronide [cytosol]

460. beta-glucuronidase reaction product export Tempol 4-O-Glucoside
   Tempol 4-O-Glucoside [cytosol] => Tempol 4-O-Glucoside [extracellular space]

461. trehalose transport via PEP:Pyr PTS, EC 2.7.1.69
   Phosphoenolpyruvate [cytosol] + Trehalose [extracellular space] => Pyruvate [cytosol] + alpha,alpha-Trehalose 6-phosphate [cytosol]
   Genes: UK1_RS06965 and UK1_RS14450 and unknown gene and UK1_RS14450

462. L-tryptophan reversible transport via proton symport
   H+ [extracellular space] + L-tryptophan [extracellular space] <=> H+ [cytosol] + L-tryptophan [cytosol]

463. Glucuronate transport in via proton symport thiomethyl-sulphoxide-acetaminophen-glucuronide
   H+ [extracellular space] + thiomethyl-sulphoxide-acetaminophen-glucuronide [extracellular space] => H+ [cytosol] + thiomethyl-sulphoxide-acetaminophen-glucuronide [cytosol]

464. Tyramine transport in via proton symport reversible
   H+ [extracellular space] + Tyramine [extracellular space] <=> H+ [cytosol] + Tyramine [cytosol]

465. L-tyrosine reversible transport via proton symport
   H+ [extracellular space] + L-tyrosine [extracellular space] <=> H+ [cytosol] + L-tyrosine [cytosol]
   Genes: 1158640.3.522.peg

466. uracil transport in via proton symport
   H+ [extracellular space] + uracil [extracellular space] => H+ [cytosol] + uracil [cytosol]
   Genes: UK1_RS18550 or UK1_RS11750

467. L-valine reversible transport via proton symport
   H+ [extracellular space] + L-valine [extracellular space] <=> H+ [cytosol] + L-valine [cytosol]
   Genes: UK1_RS04970

468. xanthine transport in via proton symport
   H+ [extracellular space] + Xanthine [extracellular space] => H+ [cytosol] + Xanthine [cytosol]
   Genes: 1158640.3.2139.peg

469. zinc transport via ABC system, EC 3.6.3.5
   ATP [cytosol] + H2O [cytosol] + Zinc [extracellular space] => ADP [cytosol] + H+ [cytosol] + phosphate [cytosol] + Zinc [cytosol]
   Genes: UK1_RS04325 and UK1_RS04320 and UK1_RS04330

470. Major Facilitator (Mfs) Tcdb:2.A.18.6.3
   L-glutamate [extracellular space] + Sodium [extracellular space] => L-glutamate [cytosol] + Sodium [cytosol]
   Genes: UK1_RS05540

471. Major Facilitator(MFS) TCDB:2.A.1.14.6
   Chloride [extracellular space] <=> Chloride [cytosol]
   Genes: UK1_RS17455

472. 7-Aminoclonazepam transport, reversible, hypothetical reaction
   7-Aminoclonazepam [extracellular space] <=> 7-Aminoclonazepam [cytosol]

473. 7-Amino Nitrozepam transport, reversible, hypothetical reaction
   7-Amino Nitrozepam [extracellular space] <=> 7-Amino Nitrozepam [cytosol]

474. Clonazepam transport, reversible, hypothetical reaction
   Clonazepam [extracellular space] <=> Clonazepam [cytosol]

475. Nitrosochloramphenicol transport, reversible, hypothetical reaction
   Nitrosochloramphenicol [extracellular space] <=> Nitrosochloramphenicol [cytosol]

476. Nitrazepam transport, reversible, hypothetical reaction
   Nitrazepam, Benzalin, Neozepam [extracellular space] <=> Nitrazepam, Benzalin, Neozepam [cytosol]

477. beta-glucuronidase reaction product export Chloramphenicol
   Chloramphenicol [cytosol] => Chloramphenicol [extracellular space]

478. Chloramphenicol transport, reversible, hypothetical reaction
   Chloramphenicol [extracellular space] <=> Chloramphenicol [cytosol]

479. Copper transport via ABC system, EC 3.6.3.4
   ATP [cytosol] + Cu2+ [extracellular space] + H2O [cytosol] => ADP [cytosol] + Cu2+ [cytosol] + H+ [cytosol] + phosphate [cytosol]
   Genes: UK1_RS15710 or UK1_RS07190 or UK1_RS10560 or UK1_RS07750 or UK1_RS05390 or UK1_RS18830

480. Copper export via ATPase, EC 3.6.3, 3.6.3.4
   ATP [cytosol] + Cu2+ [cytosol] + H2O [cytosol] => ADP [cytosol] + Cu2+ [extracellular space] + H+ [cytosol] + phosphate [cytosol]
   Genes: UK1_RS07190 or UK1_RS15710 or UK1_RS05390 or UK1_RS07750 or UK1_RS18830 or UK1_RS10560

481. H+/K+ Gastric/Non-Gastric P-ATPase And ABC ATPase, EC 3.6.3.10, 3.6.3.12
   ATP [cytosol] + H2O [cytosol] + potassium [extracellular space] => ADP [cytosol] + H+ [extracellular space] + potassium [cytosol] + phosphate [cytosol]
   Genes: UK1_RS06265 or UK1_RS06260 or UK1_RS06270

482. potassium transport via uniport reversible (facilitated diffusion)
   potassium [extracellular space] <=> potassium [cytosol]

483. potassium proton antiporter irreversible
   H+ [extracellular space] + potassium [cytosol] => H+ [cytosol] + potassium [extracellular space]
   Genes: UK1_RS05375 or UK1_RS16805

484. ammonium transport out via K+ antiport
   potassium [cytosol] + Ammonium [extracellular space] => potassium [extracellular space] + Ammonium [cytosol]
   Genes: UK1_RS06170

485. Glucuronate transport in via proton symport Hesperetin 3-O-Glucuronide (Aglycone Of Hesperidin)
   H+ [extracellular space] + Hesperetin 3-O-Glucuronide (Aglycone Of Hesperidin) [extracellular space] => H+ [cytosol] + Hesperetin 3-O-Glucuronide (Aglycone Of Hesperidin) [cytosol]

486. beta-glucuronidase reaction product export Hesperetin 3-O-Glucuronide (Aglycone Of Hesperidin)
   Hesperetin 3-O-Glucuronide (Aglycone Of Hesperidin) [cytosol] => Hesperetin 3-O-Glucuronide (Aglycone Of Hesperidin) [extracellular space]

487. Glucuronate transport in via proton symport Hesperetin 7-O-Glucuronide (Aglycone Of Hesperidin)
   H+ [extracellular space] + Hesperetin 7-O-Glucuronide (Aglycone Of Hesperidin) [extracellular space] => H+ [cytosol] + Hesperetin 7-O-Glucuronide (Aglycone Of Hesperidin) [cytosol]

488. beta-glucuronidase reaction product export Hesperetin 7-O-Glucuronide (Aglycone Of Hesperidin)
   Hesperetin 7-O-Glucuronide (Aglycone Of Hesperidin) [cytosol] => Hesperetin 7-O-Glucuronide (Aglycone Of Hesperidin) [extracellular space]

489. magnesium transport via ABC system, EC 3.6.3.2
   ATP [cytosol] + H2O [cytosol] + magnesium [extracellular space] => ADP [cytosol] + H+ [cytosol] + magnesium [cytosol] + phosphate [cytosol]

490. magnesium transport in/out via permease (no H+)
   magnesium [cytosol] <=> magnesium [extracellular space]
   Genes: UK1_RS08385

491. D-ribose transport out via ABC system
   ATP [cytosol] + H2O [cytosol] + D-ribose [cytosol] => ADP [cytosol] + H+ [cytosol] + phosphate [cytosol] + D-ribose [extracellular space]
   Genes: unknown gene and UK1_RS17235 and unknown genes

492. D-ribose transport via ABC system, EC 3.6.3.17
   ATP [cytosol] + H2O [cytosol] + D-ribose [extracellular space] => ADP [cytosol] + H+ [cytosol] + phosphate [cytosol] + D-ribose [cytosol]
   Genes: (unknown gene and UK1_RS17235 and unknown genes or UK1_RS17230

493. Glucuronate transport in via proton symport N-(2-Methyl-3-Chloro-5-Hydroxyphenyl)-Anthranilic Acid
   H+ [extracellular space] + N-(2-Methyl-3-Chloro-5-Hydroxyphenyl)-Anthranilic Acid [extracellular space] => H+ [cytosol] + N-(2-Methyl-3-Chloro-5-Hydroxyphenyl)-Anthranilic Acid [cytosol]

494. beta-glucuronidase reaction product export N-(2-Methyl-3-Chloro-5-Hydroxyphenyl)-Anthranilic Acid
   N-(2-Methyl-3-Chloro-5-Hydroxyphenyl)-Anthranilic Acid [cytosol] => N-(2-Methyl-3-Chloro-5-Hydroxyphenyl)-Anthranilic Acid [extracellular space]

Subsystem: Transport, extracellular